Folate biosynthesis - Rhodococcus sp. NJ-530
KEGG pathway rhon00790
Organism: Rhodococcus sp. NJ-530 (Prokaryotes > Bacteria > Actinomycetota > Rhodococcus)
Genes are placed on KEGG's reference pathway by orthology. The organism may not use every step.
Only part of this genome's gene assignments is listed here.
Class: Metabolism > Metabolism of cofactors and vitamins

Reactions:
- GTP => Formamidopyrimidine nucleoside triphosphate. GTP + H2O <=> Formamidopyrimidine nucleoside triphosphate (R00428, EC 3.5.4.16). Catalysed by GTP cyclohydrolase IA: folE (EHW12_03280).
- Formamidopyrimidine nucleoside triphosphate => 2,5-Diaminopyrimidine nucleoside triphosphate. Formamidopyrimidine nucleoside triphosphate + H2O <=> 2,5-Diaminopyrimidine nucleoside triphosphate + Formate (R05046, EC 3.5.4.16). Catalysed by GTP cyclohydrolase IA: folE.
- 2,5-Diaminopyrimidine nucleoside triphosphate <=> 2,5-Diamino-6-(5'-triphosphoryl-3',4'-trihydroxy-2'-oxopentyl)-amino-4-oxopyrimidine (R05048, EC 3.5.4.16). Catalysed by GTP cyclohydrolase IA: folE.
- 2,5-Diamino-6-(5'-triphosphoryl-3',4'-trihydroxy-2'-oxopentyl)-amino-4-oxopyrimidine => 7,8-Dihydroneopterin 3'-triphosphate. 7,8-Dihydroneopterin 3'-triphosphate + H2O <=> 2,5-Diamino-6-(5'-triphosphoryl-3',4'-trihydroxy-2'-oxopentyl)-amino-4-oxopyrimidine (R04639, EC 3.5.4.16). Catalysed by GTP cyclohydrolase IA: folE.
- 7,8-Dihydroneopterin => 6-(Hydroxymethyl)-7,8-dihydropterin. 7,8-Dihydroneopterin <=> Glycolaldehyde + 6-(Hydroxymethyl)-7,8-dihydropterin (R03504, EC 4.1.2.25). Catalysed by 7,8-dihydroneopterin aldolase/epimerase/oxygenase: folB (EHW12_03290).
- 6-(Hydroxymethyl)-7,8-dihydropterin => 6-Hydroxymethyl-7,8-dihydropterin diphosphate. ATP + 6-(Hydroxymethyl)-7,8-dihydropterin <=> AMP + 6-Hydroxymethyl-7,8-dihydropterin diphosphate (R03503, EC 2.7.6.3). Catalysed by 2-amino-4-hydroxy-6-hydroxymethyldihydropteridine diphosphokinase: folK (EHW12_03295).
- 6-(Hydroxymethyl)-7,8-dihydropterin => Dihydropteroate. 6-(Hydroxymethyl)-7,8-dihydropterin + 4-Aminobenzoate <=> Dihydropteroate + H2O (R03066, EC 2.5.1.15). Catalysed by dihydropteroate synthase: folP (EHW12_03285).
- 6-Hydroxymethyl-7,8-dihydropterin diphosphate => Dihydropteroate. 6-Hydroxymethyl-7,8-dihydropterin diphosphate + 4-Aminobenzoate <=> Diphosphate + Dihydropteroate (R03067, EC 2.5.1.15). Catalysed by dihydropteroate synthase: folP.
- GTP => (8S)-3',8-Cyclo-7,8-dihydroguanosine 5'-triphosphate. GTP + S-Adenosyl-L-methionine + Reduced acceptor <=> (8S)-3',8-Cyclo-7,8-dihydroguanosine 5'-triphosphate + 5'-Deoxyadenosine + L-Methionine + Acceptor (R09394, EC 4.1.99.22). Catalysed by GTP 3',8-cyclase: moaA (EHW12_11330).
- 7,8-Dihydroneopterin => 7,8-Dihydroxanthopterin. 7,8-Dihydroneopterin + Oxygen <=> 7,8-Dihydroxanthopterin + Formate + Glycolaldehyde (R11037, EC 1.13.11.81). Catalysed by 7,8-dihydroneopterin aldolase/epimerase/oxygenase: folB.
- 7,8-Dihydroneopterin <=> 7,8-Dihydromonapterin (R11073, EC 5.1.99.8). Catalysed by 7,8-dihydroneopterin aldolase/epimerase/oxygenase: folB.
- Chorismate => 4-Amino-4-deoxychorismate. Chorismate + L-Glutamine <=> 4-Amino-4-deoxychorismate + L-Glutamate (R01716, EC 2.6.1.85). Catalysed by para-aminobenzoate synthetase: pabB (EHW12_09165).
